Biosynthesis of ansamycins in Dehalococcoides sp. (strain GT)
Subsystem of Path2Models BMID000000141828, a genome-scale metabolic model of Dehalococcoides sp. (strain GT). It holds 1 reaction and 1 gene.
The model assigns no subsystems; reactions are grouped by the KEGG pathway of their KEGG reaction, so a group may be only a fragment of its pathway. Arrows are two-way because the pipeline did not curate directions.

1. sedoheptulose-7-phosphate:D-glyceraldehyde-3-phosphate glycolaldehydetransferase, EC 2.2.1.-, 2.2.1.1
   sedoheptulose 7-phosphate(2-) + 1-deoxy-1-imino-D-erythrose 4-phosphate <=> 3-amino-3-deoxy-D-fructose 6-phosphate + D-ribose 5-phosphate  (intracellular)
   Genes: DehalGT_0578